SNB_75_Zielinski_2017_core (PhysiCelldFBA/dfba_sbml_models): Glycerophospholipid metabolism
Organism: Homo sapiens
12 reactions and 15 genes.
The model file names no subsystems; reactions are grouped by the subsystem or pathway that their identifiers have in BiGG, VMH, KEGG or MetaCyc, so a group may be only a fragment of its pathway.

- CTP + H+ + phosphatidic acid (homo sapiens) -> CDP diacylglycerol (homo sapiens) + Diphosphate in the cytosol. phosphatidate cytidylyltransferase, encoded by CDS1.
- CDP diacylglycerol (homo sapiens) + myo-Inositol <-> CMP + H+ + phosphatidylinositol (homo sapiens) in the cytosol. phosphatidylinositol synthase (Homo sapiens), encoded by CDIPT or CDIPT.
- CDP diacylglycerol (homo sapiens) + phosphatidylglycerol (homo sapiens) -> cardiolipin (homo sapiens) + CMP + H+ in the cytosol. cardiolipin synthase (homo sapiens), encoded by CRLS1.
- CDP diacylglycerol (homo sapiens) + Glycerol 3-phosphate -> CMP + H+ + phosphatidyl glycerol phosphate (homo sapiens) in the cytosol. phosphatidyl-CMP: glycerophosphate phosphatidyltransferase, encoded by PGS1.
- H2O + phosphatidyl glycerol phosphate (homo sapiens) -> phosphatidylglycerol (homo sapiens) + Phosphate in the cytosol. Phosphatidylglycerol phosphate phosphatase (homo sapiens), no gene assigned.
- Dihydroxyacetone phosphate + H+ + NADH -> Glycerol 3-phosphate + NAD+ in the cytosol. glycerol-3-phosphate dehydrogenase (NAD) (EC 1.1.1.8, 1.1.1.94), encoded by GPD1.
- H+ + phosphatidylserine (homo sapiens) -> CO2 + phosphatidylethanolamine (homo sapiens) in the mitochondrion. Phosphatidylserine decarboxylase, encoded by PISD.
- CDPcholine + diacylglycerol (homo sapiens) -> CMP + H+ + Phosphatidylcholine (homo sapiens) in the cytosol. choline phosphotransferase, encoded by CEPT1 or CHPT1.
- H2O + Phosphatidylcholine (homo sapiens) -> R total 2 position + H+ + lysophosphatidylcholine (homo sapiens) in the cytosol. phospholipase A2, encoded by PLA2G6 or PLA2G6 or PLA2G2A.
- Phosphatidylcholine (homo sapiens) + L-Serine <-> Choline + phosphatidylserine (homo sapiens) in the cytosol. Phosphatidylserine synthase homo sapiens, encoded by PTDSS1.
- ATP + Choline -> ADP + Choline phosphate + H+ in the cytosol. Choline kinase (EC 2.7.1.32), encoded by CHKA or CHKA or CHKB or CHKB.
- Choline phosphate + CTP + H+ -> CDPcholine + Diphosphate in the cytosol. choline phosphate cytididyltransferase (EC 2.7.7.15), encoded by PCYT1A or PCYT1B.

Genes: CDIPT, CDS1, CEPT1, CHPT1, PCYT1A, PCYT1B, CHKA, CHKB, CRLS1, GPD1, PGS1, PLA2G6, PLA2G2A, PISD, PTDSS1